Gut microbiome atlas model msp_0527: Valine, leucine and isoleucine degradation
Organism: [Clostridium] sp. CAG:307 (metagenomic species pangenome msp_0527)
3 reactions.
The model file names no subsystems; reactions are grouped by the subsystem or pathway that their identifiers have in BiGG, VMH, KEGG or MetaCyc, so a group may be only a fragment of its pathway.

reaction | equation | compartment | EC | gene rule | PMID
Propanoyl-CoA:carbon-dioxide ligase (ADP-forming) | ATP + Propionyl-CoA + H2CO3 => ADP + Phosphate + H+ + D-methylmalonyl-CoA | cytosol | 6.4.1.3 | - | -
(S)-Methylmalonate semialdehyde:NAD+ oxidoreductase | H2O + NAD + 3-Oxo-2-methylpropanoate => NADH + 2 H+ + Methylmalonate | cytosol | 1.2.1.3 | - | -
3-Methylbutanoyl-CoA:(acceptor) 2,3-oxidoreductase | FADH2 + Dimethylacryloyl-CoA => FAD + Isovaleryl-CoA | cytosol | 1.3.99.3, 1.3.99.10 | - | -